KBase model GCF_001698225.1: Glycerolipid metabolism
Organism: Gordonia terrae
4 reactions and 36 genes.
The model file names no subsystems; reactions are grouped by the subsystem or pathway that their identifiers have in BiGG, VMH, KEGG or MetaCyc, so a group may be only a fragment of its pathway.

1. glycerol:NAD+ 2-oxidoreductase (rxn00762_c0), EC 1.1.1.6
   NAD + Glycerol <-> NADH + H+ + Glycerone  (cytosol)
   Genes: BCM27_RS14800
   KEGG R01034

2. ATP:glycerol 3-phosphotransferase (rxn00615_c0), EC 2.7.1.30
   ATP + Glycerol <-> ADP + H+ + Glycerol-3-phosphate  (cytosol)
   Genes: glpK [BCM27_RS09280]
   KEGG R00847

3. Glycerol:NAD+ oxidoreductase (rxn00763_c0), EC 1.1.1.-, 1.1.1.1, 1.1.1.21
   NAD + Glycerol <-> NADH + H+ + D-Glyceraldehyde  (cytosol)
   Genes: BCM27_RS24145 and BCM27_RS04525 and BCM27_RS19720 and BCM27_RS04430 and BCM27_RS23175 and mdo [BCM27_RS10050] and BCM27_RS20710 and BCM27_RS04700 and BCM27_RS04540 and BCM27_RS10065 and BCM27_RS23730 and BCM27_RS13390 and BCM27_RS16030
   KEGG R01036

4. D-Glyceraldehyde:NAD+ oxidoreductase (rxn01286_c0), EC 1.2.1.3
   H2O + NAD + D-Glyceraldehyde -> NADH + 2 H+ + Glycerate  (cytosol)
   Genes: BCM27_RS01175 and BCM27_RS17650 and BCM27_RS08400 and BCM27_RS05300 and BCM27_RS06140 and exaC [BCM27_RS00870] and BCM27_RS20550 and BCM27_RS04515 and BCM27_RS22020 and BCM27_RS19715 and BCM27_RS19145 and BCM27_RS12875 and BCM27_RS18990 and BCM27_RS04910 and BCM27_RS19825 and BCM27_RS09440 and BCM27_RS23230 and BCM27_RS02615 and BCM27_RS18915 and BCM27_RS20705 and BCM27_RS24180
   KEGG R01752